Pathway: Metabolic pathways - Aequorivita iocasae (part 1 of 5)
KEGG pathway aic01100
Organism: Aequorivita iocasae (Prokaryotes > Bacteria > Bacteroidota > Aequorivita)
The steps and any description are KEGG's general ones. This genome's genes are matched to them by orthology.
Class: Pathway map

Fatty acid biosynthesis, elongation (module M00083, complete in this genome):
Step 1: Acetyl-[acyl-carrier protein] + Malonyl-[acyl-carrier protein] <=> Acetoacetyl-[acp]. Acetyl-[acyl-carrier protein] + Malonyl-[acyl-carrier protein] <=> Acetoacetyl-[acp] + CO2 + Acyl-carrier protein (R04355, EC 2.3.1.179, 2.3.1.41). Catalysed by 3-oxoacyl-[acyl-carrier-protein] synthase I: JK629_06245, JK629_06305, JK629_06325, JK629_12795; 3-oxoacyl-[acyl-carrier-protein] synthase II: fabF (JK629_05425).
Step 2: Acetoacetyl-[acp] <=> (3R)-3-Hydroxybutanoyl-[acyl-carrier protein]. (3R)-3-Hydroxybutanoyl-[acyl-carrier protein] + NADP+ <=> Acetoacetyl-[acp] + NADPH + H+ (R04533, EC 1.1.1.100). Catalysed by 3-oxoacyl-[acyl-carrier protein] reductase: JK629_01365, fabG (JK629_06240), fabG (JK629_12400).
Step 3: (3R)-3-Hydroxybutanoyl-[acyl-carrier protein] <=> But-2-enoyl-[acyl-carrier protein]. (3R)-3-Hydroxybutanoyl-[acyl-carrier protein] <=> But-2-enoyl-[acyl-carrier protein] + H2O (R04428, EC 4.2.1.59). Catalysed by 3-hydroxyacyl-[acyl-carrier-protein] dehydratase: JK629_06350, JK629_12800; UDP-3-O-[3-hydroxymyristoyl] N-acetylglucosamine deacetylase / 3-hydroxyacyl-[acyl-carrier-protein] dehydratase: JK629_12370.
Step 4: But-2-enoyl-[acyl-carrier protein] <=> Butyryl-[acp]. Butyryl-[acp] + NAD+ <=> But-2-enoyl-[acyl-carrier protein] + NADH + H+ (R04429, EC 1.3.1.9). Catalysed by enoyl-[acyl-carrier protein] reductase I: JK629_15345; enoyl-[acyl-carrier protein] reductase II: JK629_09790. Alternatively: Butyryl-[acp] + NADP+ <=> But-2-enoyl-[acyl-carrier protein] + NADPH + H+ (R04430, EC 1.3.1.10). Catalysed by enoyl-[acyl-carrier protein] reductase I: JK629_15345.
Step 5: Butyryl-[acp] + Malonyl-[acyl-carrier protein] <=> 3-Oxohexanoyl-[acp]. Butyryl-[acp] + Malonyl-[acyl-carrier protein] <=> 3-Oxohexanoyl-[acp] + CO2 + Acyl-carrier protein (R04952, EC 2.3.1.179, 2.3.1.41). Catalysed by 3-oxoacyl-[acyl-carrier-protein] synthase I: JK629_06245, JK629_06305, JK629_06325, JK629_12795; 3-oxoacyl-[acyl-carrier-protein] synthase II: fabF.
Step 6: 3-Oxohexanoyl-[acp] <=> (3R)-3-Hydroxyhexanoyl-[acyl-carrier protein]. (3R)-3-Hydroxyhexanoyl-[acyl-carrier protein] + NADP+ <=> 3-Oxohexanoyl-[acp] + NADPH + H+ (R04953, EC 1.1.1.100). Catalysed by 3-oxoacyl-[acyl-carrier protein] reductase: JK629_01365, fabG.
Step 7: (3R)-3-Hydroxyhexanoyl-[acyl-carrier protein] <=> trans-Hex-2-enoyl-[acp]. (3R)-3-Hydroxyhexanoyl-[acyl-carrier protein] <=> trans-Hex-2-enoyl-[acp] + H2O (R04954, EC 4.2.1.59). Catalysed by 3-hydroxyacyl-[acyl-carrier-protein] dehydratase: JK629_06350, JK629_12800; UDP-3-O-[3-hydroxymyristoyl] N-acetylglucosamine deacetylase / 3-hydroxyacyl-[acyl-carrier-protein] dehydratase: JK629_12370.
Step 8: trans-Hex-2-enoyl-[acp] <=> Hexanoyl-[acp]. Hexanoyl-[acp] + NAD+ <=> trans-Hex-2-enoyl-[acp] + NADH + H+ (R04955, EC 1.3.1.9). Catalysed by enoyl-[acyl-carrier protein] reductase I: JK629_15345; enoyl-[acyl-carrier protein] reductase II: JK629_09790. Alternatively: Hexanoyl-[acp] + NADP+ <=> trans-Hex-2-enoyl-[acp] + NADPH + H+ (R04956, EC 1.3.1.10). Catalysed by enoyl-[acyl-carrier protein] reductase I: JK629_15345.
Step 9: Hexanoyl-[acp] + Malonyl-[acyl-carrier protein] <=> 3-Oxooctanoyl-[acp]. Hexanoyl-[acp] + Malonyl-[acyl-carrier protein] <=> 3-Oxooctanoyl-[acp] + CO2 + Acyl-carrier protein (R04957, EC 2.3.1.179, 2.3.1.41). Catalysed by 3-oxoacyl-[acyl-carrier-protein] synthase I: JK629_06245, JK629_06305, JK629_06325, JK629_12795; 3-oxoacyl-[acyl-carrier-protein] synthase II: fabF.
Step 10: 3-Oxooctanoyl-[acp] <=> (3R)-3-Hydroxyoctanoyl-[acyl-carrier protein]. (3R)-3-Hydroxyoctanoyl-[acyl-carrier protein] + NADP+ <=> 3-Oxooctanoyl-[acp] + NADPH + H+ (R04536, EC 1.1.1.100). Catalysed by 3-oxoacyl-[acyl-carrier protein] reductase: JK629_01365, fabG.
Step 11: (3R)-3-Hydroxyoctanoyl-[acyl-carrier protein] <=> trans-Oct-2-enoyl-[acp]. (3R)-3-Hydroxyoctanoyl-[acyl-carrier protein] <=> trans-Oct-2-enoyl-[acp] + H2O (R04537, EC 4.2.1.59). Catalysed by 3-hydroxyacyl-[acyl-carrier-protein] dehydratase: JK629_06350, JK629_12800; UDP-3-O-[3-hydroxymyristoyl] N-acetylglucosamine deacetylase / 3-hydroxyacyl-[acyl-carrier-protein] dehydratase: JK629_12370.
Step 12: trans-Oct-2-enoyl-[acp] <=> Octanoyl-[acp]. Octanoyl-[acp] + NAD+ <=> trans-Oct-2-enoyl-[acp] + NADH + H+ (R04958, EC 1.3.1.9). Catalysed by enoyl-[acyl-carrier protein] reductase I: JK629_15345; enoyl-[acyl-carrier protein] reductase II: JK629_09790. Alternatively: Octanoyl-[acp] + NADP+ <=> trans-Oct-2-enoyl-[acp] + NADPH + H+ (R04959, EC 1.3.1.10). Catalysed by enoyl-[acyl-carrier protein] reductase I: JK629_15345.
Step 13: Octanoyl-[acp] + Malonyl-[acyl-carrier protein] <=> 3-Oxodecanoyl-[acp]. Octanoyl-[acp] + Malonyl-[acyl-carrier protein] <=> 3-Oxodecanoyl-[acp] + CO2 + Acyl-carrier protein (R04960, EC 2.3.1.179, 2.3.1.41). Catalysed by 3-oxoacyl-[acyl-carrier-protein] synthase I: JK629_06245, JK629_06305, JK629_06325, JK629_12795; 3-oxoacyl-[acyl-carrier-protein] synthase II: fabF.
Step 14: 3-Oxodecanoyl-[acp] <=> (3R)-3-Hydroxydecanoyl-[acyl-carrier protein]. (3R)-3-Hydroxydecanoyl-[acyl-carrier protein] + NADP+ <=> 3-Oxodecanoyl-[acp] + NADPH (R04534, EC 1.1.1.100). Catalysed by 3-oxoacyl-[acyl-carrier protein] reductase: JK629_01365, fabG.
Step 15: (3R)-3-Hydroxydecanoyl-[acyl-carrier protein] <=> trans-Dec-2-enoyl-[acp]. (3R)-3-Hydroxydecanoyl-[acyl-carrier protein] <=> trans-Dec-2-enoyl-[acp] + H2O (R04535, EC 4.2.1.59). Catalysed by 3-hydroxyacyl-[acyl-carrier-protein] dehydratase: JK629_06350, JK629_12800; UDP-3-O-[3-hydroxymyristoyl] N-acetylglucosamine deacetylase / 3-hydroxyacyl-[acyl-carrier-protein] dehydratase: JK629_12370.
Step 16: trans-Dec-2-enoyl-[acp] <=> Decanoyl-[acp]. Decanoyl-[acp] + NAD+ <=> trans-Dec-2-enoyl-[acp] + NADH + H+ (R04961, EC 1.3.1.9). Catalysed by enoyl-[acyl-carrier protein] reductase I: JK629_15345; enoyl-[acyl-carrier protein] reductase II: JK629_09790. Alternatively: Decanoyl-[acp] + NADP+ <=> trans-Dec-2-enoyl-[acp] + NADPH + H+ (R04962, EC 1.3.1.10). Catalysed by enoyl-[acyl-carrier protein] reductase I: JK629_15345.
Step 17: Decanoyl-[acp] + Malonyl-[acyl-carrier protein] <=> 3-Oxododecanoyl-[acp]. Decanoyl-[acp] + Malonyl-[acyl-carrier protein] <=> 3-Oxododecanoyl-[acp] + CO2 + Acyl-carrier protein (R04963, EC 2.3.1.179, 2.3.1.41). Catalysed by 3-oxoacyl-[acyl-carrier-protein] synthase I: JK629_06245, JK629_06305, JK629_06325, JK629_12795; 3-oxoacyl-[acyl-carrier-protein] synthase II: fabF.
Step 18: 3-Oxododecanoyl-[acp] <=> (3R)-3-Hydroxydodecanoyl-[acyl-carrier protein]. (3R)-3-Hydroxydodecanoyl-[acyl-carrier protein] + NADP+ <=> 3-Oxododecanoyl-[acp] + NADPH + H+ (R04964, EC 1.1.1.100). Catalysed by 3-oxoacyl-[acyl-carrier protein] reductase: JK629_01365, fabG.
Step 19: (3R)-3-Hydroxydodecanoyl-[acyl-carrier protein] <=> trans-Dodec-2-enoyl-[acp]. (3R)-3-Hydroxydodecanoyl-[acyl-carrier protein] <=> trans-Dodec-2-enoyl-[acp] + H2O (R04965, EC 4.2.1.59). Catalysed by 3-hydroxyacyl-[acyl-carrier-protein] dehydratase: JK629_06350, JK629_12800; UDP-3-O-[3-hydroxymyristoyl] N-acetylglucosamine deacetylase / 3-hydroxyacyl-[acyl-carrier-protein] dehydratase: JK629_12370.
Step 20: trans-Dodec-2-enoyl-[acp] <=> Dodecanoyl-[acyl-carrier protein]. Dodecanoyl-[acyl-carrier protein] + NAD+ <=> trans-Dodec-2-enoyl-[acp] + NADH + H+ (R04724, EC 1.3.1.9). Catalysed by enoyl-[acyl-carrier protein] reductase I: JK629_15345; enoyl-[acyl-carrier protein] reductase II: JK629_09790. Alternatively: Dodecanoyl-[acyl-carrier protein] + NADP+ <=> trans-Dodec-2-enoyl-[acp] + NADPH + H+ (R04725, EC 1.3.1.10). Catalysed by enoyl-[acyl-carrier protein] reductase I: JK629_15345.
Step 21: Dodecanoyl-[acyl-carrier protein] + Malonyl-[acyl-carrier protein] <=> 3-Oxotetradecanoyl-[acp]. Dodecanoyl-[acyl-carrier protein] + Malonyl-[acyl-carrier protein] <=> 3-Oxotetradecanoyl-[acp] + CO2 + Acyl-carrier protein (R04726, EC 2.3.1.179, 2.3.1.41). Catalysed by 3-oxoacyl-[acyl-carrier-protein] synthase I: JK629_06245, JK629_06305, JK629_06325, JK629_12795; 3-oxoacyl-[acyl-carrier-protein] synthase II: fabF.
Step 22: 3-Oxotetradecanoyl-[acp] <=> (3R)-3-Hydroxytetradecanoyl-[acyl-carrier protein]. (3R)-3-Hydroxytetradecanoyl-[acyl-carrier protein] + NADP+ <=> 3-Oxotetradecanoyl-[acp] + NADPH + H+ (R04566, EC 1.1.1.100). Catalysed by 3-oxoacyl-[acyl-carrier protein] reductase: JK629_01365, fabG.
Step 23: (3R)-3-Hydroxytetradecanoyl-[acyl-carrier protein] <=> trans-Tetradec-2-enoyl-[acp]. (3R)-3-Hydroxytetradecanoyl-[acyl-carrier protein] <=> trans-Tetradec-2-enoyl-[acp] + H2O (R04568, EC 4.2.1.59). Catalysed by 3-hydroxyacyl-[acyl-carrier-protein] dehydratase: JK629_06350, JK629_12800; UDP-3-O-[3-hydroxymyristoyl] N-acetylglucosamine deacetylase / 3-hydroxyacyl-[acyl-carrier-protein] dehydratase: JK629_12370.
Step 24: trans-Tetradec-2-enoyl-[acp] <=> Tetradecanoyl-[acp]. Tetradecanoyl-[acp] + NAD+ <=> trans-Tetradec-2-enoyl-[acp] + NADH + H+ (R04966, EC 1.3.1.9). Catalysed by enoyl-[acyl-carrier protein] reductase I: JK629_15345; enoyl-[acyl-carrier protein] reductase II: JK629_09790. Alternatively: Tetradecanoyl-[acp] + NADP+ <=> trans-Tetradec-2-enoyl-[acp] + NADPH + H+ (R04967, EC 1.3.1.10). Catalysed by enoyl-[acyl-carrier protein] reductase I: JK629_15345.
Step 25: Tetradecanoyl-[acp] + Malonyl-[acyl-carrier protein] <=> 3-Oxohexadecanoyl-[acp]. Tetradecanoyl-[acp] + Malonyl-[acyl-carrier protein] <=> 3-Oxohexadecanoyl-[acp] + CO2 + Acyl-carrier protein (R04968, EC 2.3.1.179, 2.3.1.41). Catalysed by 3-oxoacyl-[acyl-carrier-protein] synthase I: JK629_06245, JK629_06305, JK629_06325, JK629_12795; 3-oxoacyl-[acyl-carrier-protein] synthase II: fabF.
Step 26: 3-Oxohexadecanoyl-[acp] <=> (3R)-3-Hydroxypalmitoyl-[acyl-carrier protein]. (3R)-3-Hydroxypalmitoyl-[acyl-carrier protein] + NADP+ <=> 3-Oxohexadecanoyl-[acp] + NADPH + H+ (R04543, EC 1.1.1.100). Catalysed by 3-oxoacyl-[acyl-carrier protein] reductase: JK629_01365, fabG.
Step 27: (3R)-3-Hydroxypalmitoyl-[acyl-carrier protein] <=> trans-Hexadec-2-enoyl-[acp]. (3R)-3-Hydroxypalmitoyl-[acyl-carrier protein] <=> trans-Hexadec-2-enoyl-[acp] + H2O (R04544, EC 4.2.1.59). Catalysed by 3-hydroxyacyl-[acyl-carrier-protein] dehydratase: JK629_06350, JK629_12800; UDP-3-O-[3-hydroxymyristoyl] N-acetylglucosamine deacetylase / 3-hydroxyacyl-[acyl-carrier-protein] dehydratase: JK629_12370.
Step 28: trans-Hexadec-2-enoyl-[acp] <=> Hexadecanoyl-[acp]. Hexadecanoyl-[acp] + NAD+ <=> trans-Hexadec-2-enoyl-[acp] + NADH + H+ (R04969, EC 1.3.1.9). Catalysed by enoyl-[acyl-carrier protein] reductase I: JK629_15345; enoyl-[acyl-carrier protein] reductase II: JK629_09790. Alternatively: Hexadecanoyl-[acp] + NADP+ <=> trans-Hexadec-2-enoyl-[acp] + NADPH + H+ (R04970, EC 1.3.1.10). Catalysed by enoyl-[acyl-carrier protein] reductase I: JK629_15345.

De novo purine biosynthesis, PRPP + glutamine => IMP (module M00048, complete in this genome):
Step 1: 5-Phospho-alpha-D-ribose 1-diphosphate + L-Glutamine <=> 5-Phosphoribosylamine. 5-Phosphoribosylamine + Diphosphate + L-Glutamate <=> L-Glutamine + 5-Phospho-alpha-D-ribose 1-diphosphate + H2O (R01072, EC 2.4.2.14). Catalysed by amidophosphoribosyltransferase: JK629_05455.
Step 2: 5-Phosphoribosylamine <=> 5'-Phosphoribosylglycinamide. ATP + 5-Phosphoribosylamine + Glycine <=> ADP + Orthophosphate + 5'-Phosphoribosylglycinamide (R04144, EC 6.3.4.13). Catalysed by phosphoribosylamine---glycine ligase: purD (JK629_04805).
Step 3: 5'-Phosphoribosylglycinamide <=> 5'-Phosphoribosyl-N-formylglycinamide. 10-Formyltetrahydrofolate + 5'-Phosphoribosylglycinamide <=> Tetrahydrofolate + 5'-Phosphoribosyl-N-formylglycinamide (R04325, EC 2.1.2.2). Catalysed by phosphoribosylglycinamide formyltransferase 1: JK629_05435. Alternatively: Formate + ATP + 5'-Phosphoribosylglycinamide <=> ADP + Orthophosphate + 5'-Phosphoribosyl-N-formylglycinamide (R06974, EC 6.3.1.21). Catalysed by phosphoribosylglycinamide formyltransferase 2: purT (JK629_01585).
Step 4: 5'-Phosphoribosyl-N-formylglycinamide <=> 2-(Formamido)-N1-(5'-phosphoribosyl)acetamidine. ATP + 5'-Phosphoribosyl-N-formylglycinamide + L-Glutamine + H2O <=> ADP + Orthophosphate + 2-(Formamido)-N1-(5'-phosphoribosyl)acetamidine + L-Glutamate (R04463, EC 6.3.5.3). Catalysed by phosphoribosylformylglycinamidine synthase: purL (JK629_13815).
Step 5: 2-(Formamido)-N1-(5'-phosphoribosyl)acetamidine <=> Aminoimidazole ribotide. ATP + 2-(Formamido)-N1-(5'-phosphoribosyl)acetamidine <=> ADP + Orthophosphate + Aminoimidazole ribotide (R04208, EC 6.3.3.1). Catalysed by phosphoribosylformylglycinamidine cyclo-ligase: JK629_01035.
Step 6: Aminoimidazole ribotide <=> 5-Carboxyamino-1-(5-phospho-D-ribosyl)imidazole. ATP + Aminoimidazole ribotide + HCO3- <=> ADP + Orthophosphate + 5-Carboxyamino-1-(5-phospho-D-ribosyl)imidazole (R07404, EC 6.3.4.18). Catalysed by 5-(carboxyamino)imidazole ribonucleotide synthase: purK (JK629_02530).
Step 7: 5-Carboxyamino-1-(5-phospho-D-ribosyl)imidazole <=> 1-(5-Phospho-D-ribosyl)-5-amino-4-imidazolecarboxylate (R07405, EC 5.4.99.18). Catalysed by 5-(carboxyamino)imidazole ribonucleotide mutase: purE (JK629_02535).
Step 8: 1-(5-Phospho-D-ribosyl)-5-amino-4-imidazolecarboxylate <=> 1-(5'-Phosphoribosyl)-5-amino-4-(N-succinocarboxamide)-imidazole. ATP + 1-(5-Phospho-D-ribosyl)-5-amino-4-imidazolecarboxylate + L-Aspartate <=> ADP + Orthophosphate + 1-(5'-Phosphoribosyl)-5-amino-4-(N-succinocarboxamide)-imidazole (R04591, EC 6.3.2.6). Catalysed by phosphoribosylaminoimidazole-succinocarboxamide synthase: JK629_12010.
Step 9: 1-(5'-Phosphoribosyl)-5-amino-4-(N-succinocarboxamide)-imidazole <=> 1-(5'-Phosphoribosyl)-5-amino-4-imidazolecarboxamide. 1-(5'-Phosphoribosyl)-5-amino-4-(N-succinocarboxamide)-imidazole <=> Fumarate + 1-(5'-Phosphoribosyl)-5-amino-4-imidazolecarboxamide (R04559, EC 4.3.2.2). Catalysed by adenylosuccinate lyase: purB (JK629_14580).
Step 10: 1-(5'-Phosphoribosyl)-5-amino-4-imidazolecarboxamide <=> 1-(5'-Phosphoribosyl)-5-formamido-4-imidazolecarboxamide. 10-Formyltetrahydrofolate + 1-(5'-Phosphoribosyl)-5-amino-4-imidazolecarboxamide <=> Tetrahydrofolate + 1-(5'-Phosphoribosyl)-5-formamido-4-imidazolecarboxamide (R04560, EC 2.1.2.3). Catalysed by phosphoribosylaminoimidazolecarboxamide formyltransferase / IMP cyclohydrolase: purH (JK629_01780).
Step 11: 1-(5'-Phosphoribosyl)-5-formamido-4-imidazolecarboxamide <=> IMP. IMP + H2O <=> 1-(5'-Phosphoribosyl)-5-formamido-4-imidazolecarboxamide (R01127, EC 3.5.4.10). Catalysed by phosphoribosylaminoimidazolecarboxamide formyltransferase / IMP cyclohydrolase: purH.

Citrate cycle (TCA cycle, Krebs cycle) (module M00009, complete in this genome):
Step 1: Acetyl-CoA + Oxaloacetate <=> Citrate. Citrate + CoA <=> Acetyl-CoA + H2O + Oxaloacetate (R00351, EC 2.3.3.1). Catalysed by citrate synthase: JK629_08770.
Step 2: Citrate <=> Isocitrate. Citrate <=> cis-Aconitate + H2O (R01325, EC 4.2.1.3). Catalysed by aconitate hydratase: acnA (JK629_07470), JK629_10075. Then: Isocitrate <=> cis-Aconitate + H2O (R01900, EC 4.2.1.3). Catalysed by aconitate hydratase: acnA, JK629_10075. Alternatively: Citrate <=> Isocitrate (R01324, EC 4.2.1.3). Catalysed by aconitate hydratase: acnA, JK629_10075.
Step 3: Isocitrate <=> 2-Oxoglutarate. Isocitrate + NADP+ <=> Oxalosuccinate + NADPH + H+ (R01899, EC 1.1.1.42). Catalysed by isocitrate dehydrogenase: JK629_10250. Then: Oxalosuccinate <=> 2-Oxoglutarate + CO2 (R00268, EC 1.1.1.42). Catalysed by isocitrate dehydrogenase: JK629_10250. Alternatively: Isocitrate + NADP+ <=> 2-Oxoglutarate + CO2 + NADPH + H+ (R00267, EC 1.1.1.42). Catalysed by isocitrate dehydrogenase: JK629_10250.
Step 4: 2-Oxoglutarate + Enzyme N6-(lipoyl)lysine => [Dihydrolipoyllysine-residue succinyltransferase] S-succinyldihydrolipoyllysine. 2-Oxoglutarate + Thiamin diphosphate <=> 3-Carboxy-1-hydroxypropyl-ThPP + CO2 (R00621, EC 1.2.4.2). Catalysed by 2-oxoglutarate dehydrogenase E1 component: JK629_06025. Then: 3-Carboxy-1-hydroxypropyl-ThPP + Enzyme N6-(lipoyl)lysine <=> [Dihydrolipoyllysine-residue succinyltransferase] S-succinyldihydrolipoyllysine + Thiamin diphosphate (R03316, EC 1.2.4.2). Catalysed by 2-oxoglutarate dehydrogenase E1 component: JK629_06025. Alternatively: 2-Oxoglutarate + Enzyme N6-(lipoyl)lysine <=> [Dihydrolipoyllysine-residue succinyltransferase] S-succinyldihydrolipoyllysine + CO2 (R01700, EC 1.2.4.2). Catalysed by 2-oxoglutarate dehydrogenase E1 component: JK629_06025.
Step 5: [Dihydrolipoyllysine-residue succinyltransferase] S-succinyldihydrolipoyllysine => Succinyl-CoA + Enzyme N6-(dihydrolipoyl)lysine. Succinyl-CoA + Enzyme N6-(dihydrolipoyl)lysine <=> CoA + [Dihydrolipoyllysine-residue succinyltransferase] S-succinyldihydrolipoyllysine (R02570, EC 2.3.1.61). Catalysed by 2-oxoglutarate dehydrogenase E2 component (dihydrolipoamide succinyltransferase): odhB (JK629_06030), JK629_08155, JK629_09570.
Step 6: Enzyme N6-(dihydrolipoyl)lysine <=> Enzyme N6-(lipoyl)lysine. Enzyme N6-(dihydrolipoyl)lysine + NAD+ <=> Enzyme N6-(lipoyl)lysine + NADH + H+ (R07618, EC 1.8.1.4). Catalysed by dihydrolipoyl dehydrogenase: lpdA (JK629_12210), lpdA (JK629_14050).
Step 7: Succinyl-CoA <=> Succinate. ATP + Succinate + CoA <=> ADP + Orthophosphate + Succinyl-CoA (R00405, EC 6.2.1.5). Catalysed by succinyl-CoA synthetase alpha subunit: sucD (JK629_12395); succinyl-CoA synthetase beta subunit: sucC (JK629_09770).
Step 8: Succinate <=> Fumarate. Quinone + Succinate <=> Hydroquinone + Fumarate (R02164, EC 1.3.5.1). Catalysed by succinate dehydrogenase flavoprotein subunit: JK629_03830; succinate dehydrogenase iron-sulfur subunit: JK629_03820; succinate dehydrogenase cytochrome b subunit: JK629_03835.
Step 9: Fumarate <=> (S)-Malate. (S)-Malate <=> Fumarate + H2O (R01082, EC 4.2.1.2). Catalysed by fumarate hydratase, class II: fumC (JK629_13730).
Step 10: (S)-Malate <=> Oxaloacetate. (S)-Malate + NAD+ <=> Oxaloacetate + NADH + H+ (R00342, EC 1.1.1.37). Catalysed by malate dehydrogenase: mdh (JK629_01935).

Heme biosynthesis, plants and bacteria, glutamate => heme (module M00121, complete in this genome):
Step 1: L-Glutamate <=> L-Glutamyl-tRNA(Glu). tRNA(Glu) + L-Glutamate + ATP <=> L-Glutamyl-tRNA(Glu) + Diphosphate + AMP (R05578, EC 6.1.1.17). Catalysed by glutamyl-tRNA synthetase: JK629_04970.
Step 2: L-Glutamyl-tRNA(Glu) <=> (S)-4-Amino-5-oxopentanoate. L-Glutamyl-tRNA(Glu) + NADPH + H+ <=> (S)-4-Amino-5-oxopentanoate + tRNA(Glu) + NADP+ (R04109, EC 1.2.1.70). Catalysed by glutamyl-tRNA reductase: hemA (JK629_04370).
Step 3: (S)-4-Amino-5-oxopentanoate <=> 5-Aminolevulinate. 5-Aminolevulinate <=> (S)-4-Amino-5-oxopentanoate (R02272, EC 5.4.3.8). Catalysed by glutamate-1-semialdehyde 2,1-aminomutase: hemL (JK629_02835).
Step 4: 5-Aminolevulinate <=> Porphobilinogen. 2 5-Aminolevulinate <=> Porphobilinogen + 2 H2O (R00036, EC 4.2.1.24). Catalysed by porphobilinogen synthase: hemB (JK629_04310).
Step 5: Porphobilinogen <=> Hydroxymethylbilane. 4 Porphobilinogen + H2O <=> Hydroxymethylbilane + 4 Ammonia (R00084, EC 2.5.1.61). Catalysed by hydroxymethylbilane synthase: hemC (JK629_04365).
Step 6: Hydroxymethylbilane <=> Uroporphyrinogen III. Hydroxymethylbilane <=> Uroporphyrinogen III + H2O (R03165, EC 4.2.1.75). Catalysed by uroporphyrinogen-III synthase: JK629_03425, JK629_04350.
Step 7: Uroporphyrinogen III <=> Coproporphyrinogen III. Uroporphyrinogen III <=> Coproporphyrinogen III + 4 CO2 (R03197, EC 4.1.1.37). Catalysed by uroporphyrinogen decarboxylase: hemE (JK629_04345).
Step 8: Coproporphyrinogen III <=> Protoporphyrinogen IX. Coproporphyrinogen III + Oxygen <=> Protoporphyrinogen IX + 2 CO2 + 2 H2O (R03220, EC 1.3.3.3). Catalysed by coproporphyrinogen III oxidase: hemF (JK629_04325). Alternatively: Coproporphyrinogen III + 2 S-Adenosyl-L-methionine <=> Protoporphyrinogen IX + 2 CO2 + 2 L-Methionine + 2 5'-Deoxyadenosine (R06895, EC 1.3.98.3). Catalysed by oxygen-independent coproporphyrinogen III oxidase: hemN (JK629_10900).
Step 9: Protoporphyrinogen IX <=> Protoporphyrin. Protoporphyrinogen IX + 3 Acceptor <=> Protoporphyrin + 3 Reduced acceptor (R12605, EC 1.3.99.-). Catalysed by protoporphyrinogen IX oxidase: JK629_04400.
Step 10: Protoporphyrin <=> Heme. Protoporphyrin + Fe2+ <=> Heme + 2 H+ (R00310, EC 4.98.1.1). Catalysed by protoporphyrin/coproporphyrin ferrochelatase: hemH (JK629_04385).

Histidine biosynthesis, PRPP => histidine (module M00026, complete in this genome):
Step 1: 5-Phospho-alpha-D-ribose 1-diphosphate <=> 1-(5-Phospho-D-ribosyl)-ATP. 1-(5-Phospho-D-ribosyl)-ATP + Diphosphate <=> ATP + 5-Phospho-alpha-D-ribose 1-diphosphate (R01071, EC 2.4.2.17). Catalysed by ATP phosphoribosyltransferase: JK629_12420.
Step 2: 1-(5-Phospho-D-ribosyl)-ATP <=> Phosphoribosyl-AMP. 1-(5-Phospho-D-ribosyl)-ATP + H2O <=> Phosphoribosyl-AMP + Diphosphate (R04035, EC 3.6.1.31). Catalysed by phosphoribosyl-AMP cyclohydrolase / phosphoribosyl-ATP pyrophosphohydrolase: JK629_12460.
Step 3: Phosphoribosyl-AMP <=> 5-(5-Phospho-D-ribosylaminoformimino)-1-(5-phosphoribosyl)-imidazole-4-carboxamide. Phosphoribosyl-AMP + H2O <=> 5-(5-Phospho-D-ribosylaminoformimino)-1-(5-phosphoribosyl)-imidazole-4-carboxamide (R04037, EC 3.5.4.19). Catalysed by phosphoribosyl-AMP cyclohydrolase / phosphoribosyl-ATP pyrophosphohydrolase: JK629_12460.
Step 4: 5-(5-Phospho-D-ribosylaminoformimino)-1-(5-phosphoribosyl)-imidazole-4-carboxamide <=> N-(5'-Phospho-D-1'-ribulosylformimino)-5-amino-1-(5''-phospho-D-ribosyl)-4-imidazolecarboxamide (R04640, EC 5.3.1.16). Catalysed by phosphoribosylformimino-5-aminoimidazole carboxamide ribotide isomerase: hisA (JK629_12445).
Step 5: N-(5'-Phospho-D-1'-ribulosylformimino)-5-amino-1-(5''-phospho-D-ribosyl)-4-imidazolecarboxamide <=> D-erythro-1-(Imidazol-4-yl)glycerol 3-phosphate. N-(5'-Phospho-D-1'-ribulosylformimino)-5-amino-1-(5''-phospho-D-ribosyl)-4-imidazolecarboxamide + L-Glutamine <=> D-erythro-1-(Imidazol-4-yl)glycerol 3-phosphate + 1-(5'-Phosphoribosyl)-5-amino-4-imidazolecarboxamide + L-Glutamate (R04558, EC 4.3.2.10). Catalysed by imidazole glycerol-phosphate synthase subunit HisF: hisF (JK629_12455); imidazole glycerol-phosphate synthase subunit HisH: hisH (JK629_12440).
Step 6: D-erythro-1-(Imidazol-4-yl)glycerol 3-phosphate <=> 3-(Imidazol-4-yl)-2-oxopropyl phosphate. D-erythro-1-(Imidazol-4-yl)glycerol 3-phosphate <=> 3-(Imidazol-4-yl)-2-oxopropyl phosphate + H2O (R03457, EC 4.2.1.19). Catalysed by imidazoleglycerol-phosphate dehydratase / histidinol-phosphatase: hisB (JK629_12435).
Step 7: 3-(Imidazol-4-yl)-2-oxopropyl phosphate <=> L-Histidinol phosphate. L-Histidinol phosphate + 2-Oxoglutarate <=> 3-(Imidazol-4-yl)-2-oxopropyl phosphate + L-Glutamate (R03243, EC 2.6.1.9). Catalysed by histidinol-phosphate aminotransferase: hisC (JK629_12430).
Step 8: L-Histidinol phosphate <=> L-Histidinol. L-Histidinol phosphate + H2O <=> L-Histidinol + Orthophosphate (R03013, EC 3.1.3.15). Catalysed by imidazoleglycerol-phosphate dehydratase / histidinol-phosphatase: hisB.
Step 9: L-Histidinol <=> L-Histidinal. L-Histidinol + NAD+ <=> L-Histidinal + NADH + H+ (R03012, EC 1.1.1.23). Catalysed by histidinol dehydrogenase: hisD (JK629_12425).
Step 10: L-Histidinal <=> L-Histidine. L-Histidinal + H2O + NAD+ <=> L-Histidine + NADH + H+ (R01163, EC 1.1.1.23). Catalysed by histidinol dehydrogenase: hisD.

Gluconeogenesis, oxaloacetate => fructose-6P (module M00003, complete in this genome):
Step 1: Oxaloacetate <=> Phosphoenolpyruvate. ATP + Oxaloacetate <=> ADP + Phosphoenolpyruvate + CO2 (R00341, EC 4.1.1.49). Catalysed by phosphoenolpyruvate carboxykinase (ATP): pckA (JK629_03430).
Step 2: Phosphoenolpyruvate <=> 2-Phospho-D-glycerate. 2-Phospho-D-glycerate <=> Phosphoenolpyruvate + H2O (R00658, EC 4.2.1.11). Catalysed by enolase 1/2/3: eno (JK629_08765).
Step 3: 2-Phospho-D-glycerate <=> 3-Phospho-D-glycerate (R01518, EC 5.4.2.12). Catalysed by 2,3-bisphosphoglycerate-independent phosphoglycerate mutase: JK629_01440.
Step 4: 3-Phospho-D-glycerate <=> 3-Phospho-D-glyceroyl phosphate. ATP + 3-Phospho-D-glycerate <=> ADP + 3-Phospho-D-glyceroyl phosphate (R01512, EC 2.7.2.3). Catalysed by phosphoglycerate kinase: JK629_04940.
Step 5: 3-Phospho-D-glyceroyl phosphate <=> D-Glyceraldehyde 3-phosphate. D-Glyceraldehyde 3-phosphate + Orthophosphate + NAD+ <=> 3-Phospho-D-glyceroyl phosphate + NADH + H+ (R01061, EC 1.2.1.12, 1.2.1.59). Catalysed by glyceraldehyde 3-phosphate dehydrogenase (phosphorylating): gap (JK629_01280), JK629_10295, gap (JK629_11155); glyceraldehyde-3-phosphate dehydrogenase (NAD(P)+) (phosphorylating): JK629_07220. Alternatively: D-Glyceraldehyde 3-phosphate + Orthophosphate + NADP+ <=> 3-Phospho-D-glyceroyl phosphate + NADPH + H+ (R01063, EC 1.2.1.59). Catalysed by glyceraldehyde-3-phosphate dehydrogenase (NAD(P)+) (phosphorylating): JK629_07220.
Step 6: D-Glyceraldehyde 3-phosphate <=> Glycerone phosphate (R01015, EC 5.3.1.1). Catalysed by triosephosphate isomerase (TIM): JK629_01110.
Step 7: Glycerone phosphate + D-Glyceraldehyde 3-phosphate <=> D-Fructose 1,6-bisphosphate. D-Fructose 1,6-bisphosphate <=> Glycerone phosphate + D-Glyceraldehyde 3-phosphate (R01068, EC 4.1.2.13). Catalysed by fructose-bisphosphate aldolase, class II: fbaA (JK629_01620); fructose-bisphosphate aldolase, class I: JK629_07215.
Step 8: D-Fructose 1,6-bisphosphate <=> D-Fructose 6-phosphate. D-Fructose 1,6-bisphosphate + H2O <=> D-Fructose 6-phosphate + Orthophosphate (R00762, EC 3.1.3.11). Catalysed by fructose-1,6-bisphosphatase I: fbp (JK629_04660).

Deoxyribonucleotide biosynthesis, ADP/GDP/CDP/UDP => dATP/dGTP/dCTP/dUTP (module M00053, complete in this genome):
Step 1: ADP <=> dADP. dADP + Thioredoxin disulfide + H2O <=> Thioredoxin + ADP (R02017, EC 1.17.4.1). Catalysed by ribonucleoside-diphosphate reductase alpha chain: JK629_01925, JK629_05915; ribonucleoside-diphosphate reductase beta chain: JK629_05910.
Step 2: dADP <=> dATP. ATP + dADP <=> ADP + dATP (R01137, EC 2.7.4.6). Catalysed by nucleoside-diphosphate kinase: JK629_15010.
Step 3: New starting compound: GDP <=> dGDP. dGDP + Thioredoxin disulfide + H2O <=> GDP + Thioredoxin (R02019, EC 1.17.4.1). Catalysed by ribonucleoside-diphosphate reductase alpha chain: JK629_01925, JK629_05915; ribonucleoside-diphosphate reductase beta chain: JK629_05910.
Step 4: dGDP <=> dGTP. ATP + dGDP <=> ADP + dGTP (R01857, EC 2.7.4.6). Catalysed by nucleoside-diphosphate kinase: JK629_15010.
Step 5: New starting compound: CDP <=> dCDP. dCDP + Thioredoxin disulfide + H2O <=> Thioredoxin + CDP (R02024, EC 1.17.4.1). Catalysed by ribonucleoside-diphosphate reductase alpha chain: JK629_01925, JK629_05915; ribonucleoside-diphosphate reductase beta chain: JK629_05910.
Step 6: dCDP <=> dCTP. ATP + dCDP <=> ADP + dCTP (R02326, EC 2.7.4.6). Catalysed by nucleoside-diphosphate kinase: JK629_15010.
Step 7: New starting compound: UDP <=> dUDP. dUDP + Thioredoxin disulfide + H2O <=> Thioredoxin + UDP (R02018, EC 1.17.4.1). Catalysed by ribonucleoside-diphosphate reductase alpha chain: JK629_01925, JK629_05915; ribonucleoside-diphosphate reductase beta chain: JK629_05910.
Step 8: dUDP <=> dUTP. ATP + dUDP <=> ADP + dUTP (R02331, EC 2.7.4.6). Catalysed by nucleoside-diphosphate kinase: JK629_15010.

Tryptophan biosynthesis, chorismate => tryptophan (module M00023, complete in this genome):
Step 1: Chorismate <=> Anthranilate. Chorismate + Ammonia <=> Anthranilate + Pyruvate + H2O (R00985, EC 4.1.3.27). Catalysed by anthranilate synthase component I: JK629_02225; anthranilate synthase component II: JK629_02230. Alternatively: Chorismate + L-Glutamine <=> Anthranilate + Pyruvate + L-Glutamate (R00986, EC 4.1.3.27). Catalysed by anthranilate synthase component I: JK629_02225; anthranilate synthase component II: JK629_02230.
Step 2: Anthranilate <=> N-(5-Phospho-D-ribosyl)anthranilate. N-(5-Phospho-D-ribosyl)anthranilate + Diphosphate <=> Anthranilate + 5-Phospho-alpha-D-ribose 1-diphosphate (R01073, EC 2.4.2.18). Catalysed by anthranilate phosphoribosyltransferase: trpD (JK629_02235).
Step 3: N-(5-Phospho-D-ribosyl)anthranilate <=> 1-(2-Carboxyphenylamino)-1-deoxy-D-ribulose 5-phosphate (R03509, EC 5.3.1.24). Catalysed by phosphoribosylanthranilate isomerase: JK629_02245.
Step 4: 1-(2-Carboxyphenylamino)-1-deoxy-D-ribulose 5-phosphate <=> Indoleglycerol phosphate. 1-(2-Carboxyphenylamino)-1-deoxy-D-ribulose 5-phosphate <=> Indoleglycerol phosphate + CO2 + H2O (R03508, EC 4.1.1.48). Catalysed by indole-3-glycerol phosphate synthase: trpC (JK629_02240).
Step 5: Indoleglycerol phosphate <=> L-Tryptophan. L-Serine + Indoleglycerol phosphate <=> L-Tryptophan + D-Glyceraldehyde 3-phosphate + H2O (R02722, EC 4.2.1.20). Catalysed by tryptophan synthase alpha chain: JK629_02255; tryptophan synthase beta chain: trpB (JK629_02250).

Lycopene biosynthesis, geranylgeranyl-PP => lycopene (module M00097, complete in this genome):
Step 1: Geranylgeranyl diphosphate <=> Prephytoene diphosphate. 2 Geranylgeranyl diphosphate <=> Diphosphate + Prephytoene diphosphate (R02065, EC 2.5.1.32). Catalysed by 15-cis-phytoene synthase: JK629_10100.
Step 2: Prephytoene diphosphate <=> 15-cis-Phytoene. Prephytoene diphosphate <=> Diphosphate + 15-cis-Phytoene (R04218, EC 2.5.1.32). Catalysed by 15-cis-phytoene synthase: JK629_10100.
Step 3: 15-cis-Phytoene <=> 15,9'-dicis-Phytofluene. Reaction R09653. No gene is listed for this step.
Step 4: 15,9'-dicis-Phytofluene <=> 9,15,9'-tricis-zeta-Carotene. Reaction R09654. No gene is listed for this step.
Step 5: 9,15,9'-tricis-zeta-Carotene <=> 9,9'-dicis-zeta-Carotene. Reaction R09655. No gene is listed for this step.
Step 6: 9,9'-dicis-zeta-Carotene <=> 7,9,9'-tricis-Neurosporene. Reaction R09656. No gene is listed for this step.
Step 7: 7,9,9'-tricis-Neurosporene <=> 7,9,7',9'-tetracis-Lycopene. Reaction R09658. No gene is listed for this step.
Step 8: 7,9,7',9'-tetracis-Lycopene <=> Lycopene. Reaction R07512. No gene is listed for this step.
Step 9: From the product of step 2: 15-cis-Phytoene <=> all-trans-Phytofluene. 15-cis-Phytoene + Acceptor <=> all-trans-Phytofluene + Reduced acceptor (R09692, EC 1.3.99.28, 1.3.99.29, 1.3.99.31). Catalysed by phytoene desaturase: crtI (JK629_10105).
Step 10: all-trans-Phytofluene <=> all-trans-zeta-Carotene. all-trans-Phytofluene + Acceptor <=> all-trans-zeta-Carotene + Reduced acceptor (R04787, EC 1.3.99.28, 1.3.99.29, 1.3.99.31). Catalysed by phytoene desaturase: crtI.
Step 11: all-trans-zeta-Carotene <=> all-trans-Neurosporene. all-trans-zeta-Carotene + Reduced acceptor + Oxygen <=> all-trans-Neurosporene + 2 H2O + Acceptor (R04798, EC 1.3.99.26, 1.3.99.28, 1.3.99.31). Catalysed by phytoene desaturase: crtI.
Step 12: all-trans-Neurosporene <=> Lycopene. all-trans-Neurosporene + Reduced acceptor + Oxygen <=> Lycopene + Acceptor + 2 H2O (R04800, EC 1.3.99.26, 1.3.99.31). Catalysed by phytoene desaturase: crtI.

Guanine ribonucleotide biosynthesis, IMP => GDP,GTP (module M00050, complete in this genome):
Step 1: IMP <=> Xanthosine 5'-phosphate. IMP + NAD+ + H2O <=> Xanthosine 5'-phosphate + NADH + H+ (R01130, EC 1.1.1.205). Catalysed by IMP dehydrogenase: guaB (JK629_10040).
Step 2: Xanthosine 5'-phosphate <=> GMP. ATP + Xanthosine 5'-phosphate + Ammonia <=> AMP + Diphosphate + GMP (R01230, EC 6.3.5.2). Catalysed by GMP synthase (glutamine-hydrolysing): guaA (JK629_09845). Alternatively: ATP + Xanthosine 5'-phosphate + L-Glutamine + H2O <=> AMP + Diphosphate + GMP + L-Glutamate (R01231, EC 6.3.5.2). Catalysed by GMP synthase (glutamine-hydrolysing): guaA.
Step 3: GMP <=> GDP. ATP + GMP <=> ADP + GDP (R00332, EC 2.7.4.8). Catalysed by guanylate kinase: gmk (JK629_05595).
Step 4: GDP <=> GTP. ATP + GDP <=> ADP + GTP (R00330, EC 2.7.4.6). Catalysed by nucleoside-diphosphate kinase: JK629_15010.

Pyrimidine ribonucleotide biosynthesis, UMP => UDP/UTP,CDP/CTP (module M00052, complete in this genome):
Step 1: UMP <=> UDP. ATP + UMP <=> ADP + UDP (R00158, EC 2.7.4.22). Catalysed by uridylate kinase: JK629_06130.
Step 2: UDP <=> UTP. ATP + UDP <=> ADP + UTP (R00156, EC 2.7.4.6). Catalysed by nucleoside-diphosphate kinase: JK629_15010.
Step 3: UTP <=> CTP. ATP + UTP + Ammonia <=> ADP + Orthophosphate + CTP (R00571, EC 6.3.4.2). Catalysed by CTP synthase: JK629_09815. Alternatively: ATP + UTP + L-Glutamine + H2O <=> ADP + Orthophosphate + CTP + L-Glutamate (R00573, EC 6.3.4.2). Catalysed by CTP synthase: JK629_09815.
Step 4: CTP <=> CDP. ATP + CDP <=> ADP + CTP (R00570, EC 2.7.4.6). Catalysed by nucleoside-diphosphate kinase: JK629_15010.

NAD biosynthesis, aspartate => quinolinate => NAD (module M00115, complete in this genome):
Step 1: L-Aspartate <=> Iminoaspartate. L-Aspartate + Oxygen <=> Iminoaspartate + Hydrogen peroxide (R00481, EC 1.4.3.16). Catalysed by L-aspartate oxidase: nadB (JK629_10795).
Step 2: Iminoaspartate <=> Quinolinate. Quinolinate + 2 H2O + Orthophosphate <=> Iminoaspartate + Glycerone phosphate (R04292, EC 2.5.1.72). Catalysed by quinolinate synthase: nadA (JK629_10790).
Step 3: Quinolinate <=> Nicotinate D-ribonucleotide. Nicotinate D-ribonucleotide + Diphosphate + CO2 <=> Quinolinate + 5-Phospho-alpha-D-ribose 1-diphosphate (R03348, EC 2.4.2.19). Catalysed by nicotinate-nucleotide pyrophosphorylase (carboxylating): nadC (JK629_14895).
